AGORA2 Ruminococcus bicirculans ERR2221172: Glycolysis/gluconeogenesis
Organism: Ruminococcus bicirculans ERR2221172
20 reactions and 19 genes.

1. Acetyl Coenzyme A Synthetase, EC 6.2.1.1
   Acetate + ATP + Coenzyme A → Acetyl-CoA + AMP + Diphosphate  (cytosol)

2. alcohol dehydrogenase (ethanol), EC 1.1.1.1, 1.1.1.71
   Ethanol + Nicotinamide adenine dinucleotide ⇌ Acetaldehyde + proton + Nicotinamide adenine dinucleotide - reduced  (cytosol)
   Genes: ERR2221172.contigs.RAST.CDS.1734 or ERR2221172.contigs.RAST.CDS.1542

3. Enolase, EC 4.2.1.11
   D-Glycerate 2-phosphate ⇌ Water + Phosphoenolpyruvate  (cytosol)
   Genes: ERR2221172.contigs.RAST.CDS.1456

4. Pyruvate Kinase, EC 2.7.1.40
   ADP + proton + Phosphoenolpyruvate → ATP + Pyruvate  (cytosol)
   Genes: ERR2221172.contigs.RAST.CDS.2167

5. Pyruvate,phosphate dikinase., EC 2.7.9.1
   ATP + hydrogenphosphate + Pyruvate → AMP + proton + Phosphoenolpyruvate + Diphosphate  (cytosol)
   Genes: ERR2221172.contigs.RAST.CDS.1013

6. fructose-1-phosphate kinase, EC 2.7.1.56
   ATP + D-Fructose 1-phosphate → ADP + D-Fructose 1,6-bisphosphate + proton  (cytosol)
   Genes: unknown gene and ERR2221172.contigs.RAST.CDS.1445

7. Fructose-Bisphosphate Aldolase, EC 4.1.2.13
   D-Fructose 1,6-bisphosphate ⇌ Dihydroxyacetone phosphate + Glyceraldehyde 3-phosphate  (cytosol)
   Genes: ERR2221172.contigs.RAST.CDS.1715

8. Triose-Phosphate Isomerase, EC 5.3.1.1
   Dihydroxyacetone phosphate ⇌ Glyceraldehyde 3-phosphate  (cytosol)
   Genes: ERR2221172.contigs.RAST.CDS.2192

9. Glyceraldehyde-3-Phosphate Dehydrogenase, EC 1.2.1.12, 1.2.1.59
   Glyceraldehyde 3-phosphate + Nicotinamide adenine dinucleotide + hydrogenphosphate ⇌ 3-Phospho-D-glyceroyl phosphate + proton + Nicotinamide adenine dinucleotide - reduced  (cytosol)
   Genes: ERR2221172.contigs.RAST.CDS.2187

10. Phosphoglycerate Kinase, EC 2.7.2.3
   3-Phospho-D-glycerate + ATP ⇌ 3-Phospho-D-glyceroyl phosphate + ADP  (cytosol)
   Genes: ERR2221172.contigs.RAST.CDS.2194

11. Fructose-Bisphosphatase, EC 3.1.3.11
   D-Fructose 1,6-bisphosphate + Water → D-Fructose 6-phosphate + hydrogenphosphate  (cytosol)
   Genes: ERR2221172.contigs.RAST.CDS.1447

12. beta-D-Glucose 6-phosphate ketol-isomerase, EC 5.3.1.9
   beta-D-glucose 6-phosphate ⇌ D-Fructose 6-phosphate  (cytosol)
   Genes: ERR2221172.contigs.RAST.CDS.2146

13. Phosphofructokinase, EC 2.7.1.11
   ATP + D-Fructose 6-phosphate → ADP + D-Fructose 1,6-bisphosphate + proton  (cytosol)
   Genes: ERR2221172.contigs.RAST.CDS.1781 or ERR2221172.contigs.RAST.CDS.1375 or ERR2221172.contigs.RAST.CDS.2612

14. Glucose-6-Phosphate Isomerase, EC 5.3.1.9
   D-Glucose 6-phosphate ⇌ D-Fructose 6-phosphate  (cytosol)
   Genes: ERR2221172.contigs.RAST.CDS.2146

15. glucose-1-phosphate adenylyltransferase, EC 2.7.7.27
   ATP + D-Glucose 1-phosphate + proton → ADP alpha-D-glucoside(2-) + Diphosphate  (cytosol)
   Genes: ERR2221172.contigs.RAST.CDS.2082 and ERR2221172.contigs.RAST.CDS.2083

16. Hexokinase (D-Glucose:ATP), EC 2.7.1.1, 2.7.1.2
   ATP + D-glucose → ADP + D-Glucose 6-phosphate + proton  (cytosol)
   Genes: ERR2221172.contigs.RAST.CDS.2640

17. alpha-D-Glucose 6-phosphate ketol-isomerase, EC 5.3.1.9
   D-Glucose 6-phosphate ⇌ beta-D-glucose 6-phosphate  (cytosol)
   Genes: ERR2221172.contigs.RAST.CDS.2146

18. ATPD-glucose 6-phosphotransferase, EC 2.7.1.1
   ATP + beta D-glucose → ADP + beta-D-glucose 6-phosphate + proton  (cytosol)
   Genes: ERR2221172.contigs.RAST.CDS.2640

19. Phosphofructokinase, EC 2.7.1.11
   ATP + D-Tagatose 6-phosphate → ADP + proton + D-Tagatose 1,6-biphosphate  (cytosol)
   Genes: (ERR2221172.contigs.RAST.CDS.1445 and unknown gene) or (ERR2221172.contigs.RAST.CDS.1375 or ERR2221172.contigs.RAST.CDS.1781 or ERR2221172.contigs.RAST.CDS.2612)

20. Phosphoglycerate Mutase, EC 5.4.2.1, 5.4.2.11, 5.4.2.12
   D-Glycerate 2-phosphate ⇌ 3-Phospho-D-glycerate  (cytosol)
   Genes: ERR2221172.contigs.RAST.CDS.2190

Genes: ERR2221172.contigs.RAST.CDS.1734, ERR2221172.contigs.RAST.CDS.1542, ERR2221172.contigs.RAST.CDS.1456, ERR2221172.contigs.RAST.CDS.1715, ERR2221172.contigs.RAST.CDS.1447, ERR2221172.contigs.RAST.CDS.1445, ERR2221172.contigs.RAST.CDS.2146, ERR2221172.contigs.RAST.CDS.2187, ERR2221172.contigs.RAST.CDS.2082, ERR2221172.contigs.RAST.CDS.2083, ERR2221172.contigs.RAST.CDS.2640, ERR2221172.contigs.RAST.CDS.1781, ERR2221172.contigs.RAST.CDS.1375, ERR2221172.contigs.RAST.CDS.2612, ERR2221172.contigs.RAST.CDS.2194, ERR2221172.contigs.RAST.CDS.2190, ERR2221172.contigs.RAST.CDS.1013, ERR2221172.contigs.RAST.CDS.2167, ERR2221172.contigs.RAST.CDS.2192